Cardiolipin Biosynthesis CL(10:0/i-14:0/i-14:0/i-16:0) (SMP0181257, PW182949)

Organism: Homo sapiens
Category: Metabolic

Description
Cardiolipin (CL) is an important component of the inner mitochondrial membrane where it constitutes about 20% of the total lipid composition. It is essential for the optimal function of numerous enzymes that are involved in mitochondrial energy metabolism (Wikipedia). Cardiolipin biosynthesis occurs mainly in the mitochondria, but there also exists an alternative synthesis route for CDP-diacylglycerol that takes place in the endoplasmic reticulum. This second route may supplement this pathway. All membrane-localized enzymes are coloured dark green in the image. First, dihydroxyacetone phosphate (or glycerone phosphate) from glycolysis is used by the cytosolic enzyme glycerol-3-phosphate dehydrogenase [NAD(+)] to synthesize sn-glycerol 3-phosphate. Second, the mitochondrial outer membrane enzyme glycerol-3-phosphate acyltransferase esterifies an acyl-group to the sn-1 position of sn-glycerol 3-phosphate to form 1-acyl-sn-glycerol 3-phosphate (lysophosphatidic acid or LPA). Third, the enzyme 1-acyl-sn-glycerol-3-phosphate acyltransferase converts LPA into phosphatidic acid (PA or 1,2-diacyl-sn-glycerol 3-phosphate) by esterifying an acyl-group to the sn-2 position of the glycerol backbone. PA is then transferred to the inner mitochondrial membrane to continue cardiolipin synthesis. Fourth, magnesium-dependent phosphatidate cytidylyltransferase catalyzes the conversion of PA into CDP-diacylglycerol. Fifth, CDP-diacylglycerol--glycerol-3-phosphate 3-phosphatidyltransferase synthesizes phosphatidylglycerophosphate (PGP). Sixth, phosphatidylglycerophosphatase and protein-tyrosine phosphatase dephosphorylates PGP to form phosphatidylglycerol (PG). Last, cardiolipin synthase catalyzes the synthesis of cardiolipin by transferring a phosphatidyl group from a second CDP-diacylglycerol to PG. It requires a divalent metal cation cofactor.

Reactions among these elements
1. Dihydroxyacetone phosphate + NADH => Glycerol 3-phosphate + NAD; catalyst: Glycerol-3-phosphate dehydrogenase [NAD(+)], cytoplasmic (GPD1)
2. Decanoyl-CoA + Glycerol 3-phosphate => Coenzyme A + LysoPA(10:0/0:0); catalyst: Glycerol-3-phosphate acyltransferase (GPAM), glycerol-3-phosphate acyltransferase
3. LysoPA(10:0/0:0) + Isotetradecanoyl-CoA => Coenzyme A + PA(10:0/i-14:0); catalyst: 1-Acyl-sn-glycerol-3-phosphate acyltransferase epsilon

Proteins
Glycerol-3-phosphate dehydrogenase [NAD(+)], cytoplasmic (GPD1, P21695); 1-Acyl-sn-glycerol-3-phosphate acyltransferase epsilon (AGPAT5, Q9NUQ2); Phosphatidate cytidylyltransferase 2 (CDS2, O95674); CDP-diacylglycerol--glycerol-3-phosphate 3-phosphatidyltransferase, mitochondrial (PGS1, Q32NB8); Phosphatidylglycerophosphatase and protein-tyrosine phosphatase 1 (PTPMT1, Q8WUK0); Cardiolipin synthase (CRLS1, Q9UJA2); Glycerol-3-phosphate acyltransferase

Genes in the diagram
GPAM

Metabolites
CDP-DG(i-14:0/i-16:0); Coenzyme A; Cytidine monophosphate; Cytidine triphosphate; Decanoyl-CoA; Dihydroxyacetone phosphate; Glycerol 3-phosphate; Hydrogen Ion; Isotetradecanoyl-CoA; LysoPA(10:0/0:0); NAD; NADH; PA(10:0/i-14:0); PG(16:0/16:0); Phosphate; Pyrophosphate; Water

References
PMID 16678169, PMID 21173190, PMID 22409430, PMID 18238778, PMID 16460752, PMID 24549054, PMID 7772607, PMID 14702039, PMID 17974005